Fatty acid synthesis in Akkermansia sp KLE1797
Subsystem of AGORA2 Akkermansia sp KLE1797, a genome-scale metabolic model of Akkermansia sp KLE1797, version 2.01. It holds 102 reactions and 8 genes.

reaction | equation | compartment | EC | gene rule | PMID
enoyl-[acyl-carrier-protein] reductase (NADH) (n-C10:0) | proton + Nicotinamide adenine dinucleotide - reduced + trans-Dec-2-enoyl-[acyl-carrier protein] -> Decanoyl-ACP (n-C10:0ACP) + Nicotinamide adenine dinucleotide | cytosol | 1.3.1.9 | HMPREF3038_RS08285 | -
3-oxoacyl-[acyl-carrier-protein] synthase (n-C12:0) | Decanoyl-ACP (n-C10:0ACP) + proton + Malonyl-[acyl-carrier protein] -> 3-Oxododecanoyl-[acyl-carrier protein] + acyl carrier protein + Carbon dioxide | cytosol | 2.3.1.41 | (HMPREF3038_RS03860 or HMPREF3038_RS03995) and HMPREF3038_RS01230 | -
3-oxoacyl-[acyl-carrier-protein] reductase (n-C12:0) | 3-Oxododecanoyl-[acyl-carrier protein] + proton + Nicotinamide adenine dinucleotide phosphate - reduced <-> (R)-3-Hydroxydodecanoyl-[acyl-carrier protein] + Nicotinamide adenine dinucleotide phosphate | cytosol | 1.1.1.100 | HMPREF3038_RS05270 or HMPREF3038_RS03870 | -
Fatty-acyl-ACP synthase (n-C14:0ACP), reversed | acyl carrier protein + Carbon dioxide + Water + Myristoyl-ACP (n-C14:0ACP) + 2 Nicotinamide adenine dinucleotide phosphate -> Dodecanoyl-ACP (n-C12:0ACP) + 3 proton + Malonyl-[acyl-carrier protein] + 2 Nicotinamide adenine dinucleotide phosphate - reduced | cytosol | - | - | -
3-oxoacyl-[acyl-carrier-protein] synthase (n-C14:0) | Dodecanoyl-ACP (n-C12:0ACP) + proton + Malonyl-[acyl-carrier protein] -> 3-Oxotetradecanoyl-[acyl-carrier protein] + acyl carrier protein + Carbon dioxide | cytosol | 2.3.1.41 | (HMPREF3038_RS03860 or HMPREF3038_RS03995) and HMPREF3038_RS01230 | -
3-oxoacyl-[acyl-carrier-protein] reductase (n-C14:0) | 3-Oxotetradecanoyl-[acyl-carrier protein] + proton + Nicotinamide adenine dinucleotide phosphate - reduced <-> (R)-3-Hydroxytetradecanoyl-[acyl-carrier protein] + Nicotinamide adenine dinucleotide phosphate | cytosol | 1.1.1.100 | HMPREF3038_RS03870 or HMPREF3038_RS05270 | -
3-oxoacyl-[acyl-carrier-protein] synthase (n-C10:0) | proton + Malonyl-[acyl-carrier protein] + Octanoyl-ACP (n-C8:0ACP) -> 3-Oxodecanoyl-[acyl-carrier protein] + acyl carrier protein + Carbon dioxide | cytosol | 2.3.1.41 | (HMPREF3038_RS03860 or HMPREF3038_RS03995) and HMPREF3038_RS01230 | -
3-oxoacyl-[acyl-carrier-protein] reductase (n-C10:0) | 3-Oxodecanoyl-[acyl-carrier protein] + proton + Nicotinamide adenine dinucleotide phosphate - reduced <-> (R)-3-Hydroxydecanoyl-[acyl-carrier protein] + Nicotinamide adenine dinucleotide phosphate | cytosol | 1.1.1.100 | HMPREF3038_RS05270 or HMPREF3038_RS03870 | -
10-methyl-undecanoyl-ACPmalonyl-[acyl-carrier-protein] C-acyltransferase (decarboxylating) | 10-methyl-undecanoyl-ACP + proton + Malonyl-[acyl-carrier protein] -> 12-methyl-3-oxo-tridecanoyl-ACP + acyl carrier protein + Carbon dioxide | cytosol | 2.3.1.41 | (HMPREF3038_RS03860 or HMPREF3038_RS03995) and HMPREF3038_RS01230 | -
12-methyl-3-oxo-tridecanoyl-ACPNADP+ oxidoreductase | 12-methyl-3-oxo-tridecanoyl-ACP + proton + Nicotinamide adenine dinucleotide phosphate - reduced <-> 12-methyl-3-hydroxy-tridecanoyl-ACP + Nicotinamide adenine dinucleotide phosphate | cytosol | 1.1.1.100 | HMPREF3038_RS03870 or HMPREF3038_RS05270 | -
10-methyl-dodecanoyl-ACPmalonyl-[acyl-carrier-protein] C-acyltransferase (decarboxylating) | 10-methyl-dodecanoyl-ACP + proton + Malonyl-[acyl-carrier protein] -> 12-methyl-3-oxo-tetra-decanoyl-ACP + acyl carrier protein + Carbon dioxide | cytosol | 2.3.1.41 | HMPREF3038_RS01230 and (HMPREF3038_RS03995 or HMPREF3038_RS03860) | -
12-methyl-3-oxo-tetra-decanoyl-ACPNADP+ oxidoreductase | 12-methyl-3-oxo-tetra-decanoyl-ACP + proton + Nicotinamide adenine dinucleotide phosphate - reduced <-> 12-methyl-3-hydroxy-tetra-decanoyl-ACP + Nicotinamide adenine dinucleotide phosphate | cytosol | 1.1.1.100 | HMPREF3038_RS05270 or HMPREF3038_RS03870 | -
12-methyl-3-hydroxy-tetra-decanoyl-ACP hydro-lyase | 12-methyl-3-hydroxy-tetra-decanoyl-ACP -> 12-methyl-trans-tetra-dec-2-enoyl-ACP + Water | cytosol | 4.2.1.59 | - | -
12-methyl-trans-tetra-dec-2-enoyl-ACPNAD+ oxidoreductase (A-specific) | 12-methyl-trans-tetra-dec-2-enoyl-ACP + proton + Nicotinamide adenine dinucleotide - reduced -> 12-methyl-tetra-decanoyl-ACP + Nicotinamide adenine dinucleotide | cytosol | 1.3.1.9 | HMPREF3038_RS08285 | -
12-methyl-tetra-decanoyl-ACPmalonyl-[acyl-carrier-protein] C-acyltransferase (decarboxylating) | 12-methyl-tetra-decanoyl-ACP + proton + Malonyl-[acyl-carrier protein] -> 14-methyl-3-oxo-hexa-decanoyl-ACP + acyl carrier protein + Carbon dioxide | cytosol | 2.3.1.41 | (HMPREF3038_RS03860 or HMPREF3038_RS03995) and HMPREF3038_RS01230 | -
14-methyl-3-oxo-hexa-decanoyl-ACPNADP+ oxidoreductase | 14-methyl-3-oxo-hexa-decanoyl-ACP + proton + Nicotinamide adenine dinucleotide phosphate - reduced <-> 14-methyl-3-hydroxy-hexa-decanoyl-ACP + Nicotinamide adenine dinucleotide phosphate | cytosol | 1.1.1.100 | HMPREF3038_RS03870 or HMPREF3038_RS05270 | -
14-methyl-3-hydroxy-hexa-decanoyl-ACP hydro-lyase | 14-methyl-3-hydroxy-hexa-decanoyl-ACP -> 14-methyl-trans-hexa-dec-2-enoyl-ACP + Water | cytosol | 4.2.1.59 | - | -
14-methyl-trans-hexa-dec-2-enoyl-ACPNAD+ oxidoreductase (A-specific) | 14-methyl-trans-hexa-dec-2-enoyl-ACP + proton + Nicotinamide adenine dinucleotide - reduced -> 14-methyl-hexa-decanoyl-ACP + Nicotinamide adenine dinucleotide | cytosol | 1.3.1.9 | HMPREF3038_RS08285 | -
11-methyl-dodecanoyl-ACPmalonyl-[acyl-carrier-protein] C-acyltransferase (decarboxylating) | 11-methyl-dodecanoyl-ACP + proton + Malonyl-[acyl-carrier protein] -> 13-methyl-3-oxo-tetra-decanoyl-ACP + acyl carrier protein + Carbon dioxide | cytosol | 2.3.1.41 | (HMPREF3038_RS03860 or HMPREF3038_RS03995) and HMPREF3038_RS01230 | -
13-methyl-3-oxo-tetra-decanoyl-ACPNADP+ oxidoreductase | 13-methyl-3-oxo-tetra-decanoyl-ACP + proton + Nicotinamide adenine dinucleotide phosphate - reduced <-> 13-methyl-3-hydroxy-tetra-decanoyl-ACP + Nicotinamide adenine dinucleotide phosphate | cytosol | 1.1.1.100 | HMPREF3038_RS03870 or HMPREF3038_RS05270 | -
13-methyl-3-hydroxy-tetra-decanoyl-ACP hydro-lyase | 13-methyl-3-hydroxy-tetra-decanoyl-ACP -> 13-methyl-trans-tetra-dec-2-enoyl-ACP + Water | cytosol | 4.2.1.59 | - | -
13-methyl-trans-tetra-dec-2-enoyl-ACPNAD+ oxidoreductase (A-specific) | 13-methyl-trans-tetra-dec-2-enoyl-ACP + proton + Nicotinamide adenine dinucleotide - reduced -> 13-methyl-tetra-decanoyl-ACP + Nicotinamide adenine dinucleotide | cytosol | 1.3.1.9 | HMPREF3038_RS08285 | -
13-methyl-tetra-decanoyl-ACPmalonyl-[acyl-carrier-protein] C-acyltransferase (decarboxylating) | 13-methyl-tetra-decanoyl-ACP + proton + Malonyl-[acyl-carrier protein] -> 15-methyl-3-oxo-hexa-decanoyl-ACP + acyl carrier protein + Carbon dioxide | cytosol | 2.3.1.41 | (HMPREF3038_RS03995 or HMPREF3038_RS03860) and HMPREF3038_RS01230 | -
15-methyl-3-oxo-hexa-decanoyl-ACPNADP+ oxidoreductase | 15-methyl-3-oxo-hexa-decanoyl-ACP + proton + Nicotinamide adenine dinucleotide phosphate - reduced <-> 15-methyl-3-hydroxy-hexa-decanoyl-ACP + Nicotinamide adenine dinucleotide phosphate | cytosol | 1.1.1.100 | HMPREF3038_RS05270 or HMPREF3038_RS03870 | -
15-methyl-3-hydroxy-hexa-decanoyl-ACP hydro-lyase | 15-methyl-3-hydroxy-hexa-decanoyl-ACP -> 15-methyl-trans-hexa-dec-2-enoyl-ACP + Water | cytosol | 4.2.1.59 | - | -
15-methyl-trans-hexa-dec-2-enoyl-ACPNAD+ oxidoreductase (A-specific) | 15-methyl-trans-hexa-dec-2-enoyl-ACP + proton + Nicotinamide adenine dinucleotide - reduced -> 15-methyl-hexa-decanoyl-ACP + Nicotinamide adenine dinucleotide | cytosol | 1.3.1.9 | HMPREF3038_RS08285 | -
12-methyl-tridecanoyl-ACPmalonyl-[acyl-carrier-protein] C-acyltransferase (decarboxylating) | 12-methyl-tridecanoyl-ACP + proton + Malonyl-[acyl-carrier protein] -> 14-methyl-3-oxo-pentadecanoyl-ACP + acyl carrier protein + Carbon dioxide | cytosol | 2.3.1.41 | (HMPREF3038_RS03860 or HMPREF3038_RS03995) and HMPREF3038_RS01230 | -
14-methyl-3-oxo-pentadecanoyl-ACPNADP+ oxidoreductase | 14-methyl-3-oxo-pentadecanoyl-ACP + proton + Nicotinamide adenine dinucleotide phosphate - reduced <-> 14-methyl-3-hydroxy-pentadecanoyl-ACP + Nicotinamide adenine dinucleotide phosphate | cytosol | 1.1.1.100 | HMPREF3038_RS05270 or HMPREF3038_RS03870 | -
3-oxoacyl-[acyl-carrier-protein] synthase (n-C16:0) | proton + Malonyl-[acyl-carrier protein] + Myristoyl-ACP (n-C14:0ACP) -> 3-Oxohexadecanoyl-[acyl-carrier protein] + acyl carrier protein + Carbon dioxide | cytosol | 2.3.1.41 | (HMPREF3038_RS03860 or HMPREF3038_RS03995) and HMPREF3038_RS01230 | -
3-oxoacyl-[acyl-carrier-protein] reductase (n-C16:0) | 3-Oxohexadecanoyl-[acyl-carrier protein] + proton + Nicotinamide adenine dinucleotide phosphate - reduced <-> R-3-hydroxypalmitoyl-[acyl-carrier protein] + Nicotinamide adenine dinucleotide phosphate | cytosol | 1.1.1.100 | HMPREF3038_RS03870 or HMPREF3038_RS05270 | -
3-oxoacyl-[acyl-carrier-protein] synthase (n-C18:0) | proton + Malonyl-[acyl-carrier protein] + Palmitoyl-ACP (n-C16:0ACP) -> 3-Oxooctadecanoyl-[acyl-carrier protein] + acyl carrier protein + Carbon dioxide | cytosol | 2.3.1.41 | HMPREF3038_RS01230 and (HMPREF3038_RS03860 or HMPREF3038_RS03995) | -
3-oxoacyl-[acyl-carrier-protein] reductase (n-C18:0) | 3-Oxooctadecanoyl-[acyl-carrier protein] + proton + Nicotinamide adenine dinucleotide phosphate - reduced <-> (R)-3-Hydroxyoctadecanoyl-[acyl-carrier protein] + Nicotinamide adenine dinucleotide phosphate | cytosol | 1.1.1.100 | HMPREF3038_RS03870 or HMPREF3038_RS05270 | -
2-methylpropionyl-ACPmalonyl-[acyl-carrier-protein] C-acyltransferase (decarboxylating) | 2-methylpropionyl-ACP,isobutyryl-ACP + proton + Malonyl-[acyl-carrier protein] -> 4-methyl-3-oxo-pentanoyl-ACP + acyl carrier protein + Carbon dioxide | cytosol | 2.3.1.41 | (HMPREF3038_RS03995 or HMPREF3038_RS03860) and HMPREF3038_RS01230 | -
4-methyl-3-oxo-pentanoyl-ACPNADP+ oxidoreductase | 4-methyl-3-oxo-pentanoyl-ACP + proton + Nicotinamide adenine dinucleotide phosphate - reduced <-> 4-methyl-3-hydroxy-pentanoyl-ACP + Nicotinamide adenine dinucleotide phosphate | cytosol | 1.1.1.100 | HMPREF3038_RS03870 or HMPREF3038_RS05270 | -
3-methylbutanoyl-ACPmalonyl-[acyl-carrier-protein] C-acyltransferase (decarboxylating) | 3-methylbutanoyl-ACP,isovaleryl-ACP + proton + Malonyl-[acyl-carrier protein] -> 5-methyl-3-oxo-hexanoyl-ACP + acyl carrier protein + Carbon dioxide | cytosol | 2.3.1.41 | HMPREF3038_RS01230 and (HMPREF3038_RS03995 or HMPREF3038_RS03860) | -
5-methyl-3-oxo-hexanoyl-ACPNADP+ oxidoreductase | 5-methyl-3-oxo-hexanoyl-ACP + proton + Nicotinamide adenine dinucleotide phosphate - reduced <-> 5-methyl-3-hydroxy-hexanoyl-ACP + Nicotinamide adenine dinucleotide phosphate | cytosol | 1.1.1.100 | HMPREF3038_RS03870 or HMPREF3038_RS05270 | -
5-methyl-3-hydroxy-hexanoyl-ACP hydro-lyase | 5-methyl-3-hydroxy-hexanoyl-ACP -> 5-methyl-trans-hex-2-enoyl-ACP + Water | cytosol | 4.2.1.59 | - | -
5-methyl-trans-hex-2-enoyl-ACPNAD+ oxidoreductase (A-specific) | 5-methyl-trans-hex-2-enoyl-ACP + proton + Nicotinamide adenine dinucleotide - reduced -> 5-methyl-hexanoyl-ACP + Nicotinamide adenine dinucleotide | cytosol | 1.3.1.9 | HMPREF3038_RS08285 | -
5-methyl-hexanoyl-ACPmalonyl-[acyl-carrier-protein] C-acyltransferase (decarboxylating) | 5-methyl-hexanoyl-ACP + proton + Malonyl-[acyl-carrier protein] -> 7-methyl-3-oxo-octanoyl-ACP + acyl carrier protein + Carbon dioxide | cytosol | 2.3.1.41 | (HMPREF3038_RS03995 or HMPREF3038_RS03860) and HMPREF3038_RS01230 | -
7-methyl-3-oxo-octanoyl-ACPNADP+ oxidoreductase | 7-methyl-3-oxo-octanoyl-ACP + proton + Nicotinamide adenine dinucleotide phosphate - reduced <-> 7-methyl-3-hydroxy-octanoyl-ACP + Nicotinamide adenine dinucleotide phosphate | cytosol | 1.1.1.100 | HMPREF3038_RS03870 or HMPREF3038_RS05270 | -
7-methyl-3-hydroxy-octanoyl-ACP hydro-lyase | 7-methyl-3-hydroxy-octanoyl-ACP -> 7-methyl-trans-oct-2-enoyl-ACP + Water | cytosol | 4.2.1.59 | - | -
7-methyl-trans-oct-2-enoyl-ACPNAD+ oxidoreductase (A-specific) | 7-methyl-trans-oct-2-enoyl-ACP + proton + Nicotinamide adenine dinucleotide - reduced -> 7-methyl-octanoyl-ACP + Nicotinamide adenine dinucleotide | cytosol | 1.3.1.9 | HMPREF3038_RS08285 | -
7-methyl-octanoyl-ACPmalonyl-[acyl-carrier-protein] C-acyltransferase (decarboxylating) | 7-methyl-octanoyl-ACP + proton + Malonyl-[acyl-carrier protein] -> 9-methyl-3-oxo-decanoyl-ACP + acyl carrier protein + Carbon dioxide | cytosol | 2.3.1.41 | (HMPREF3038_RS03995 or HMPREF3038_RS03860) and HMPREF3038_RS01230 | -
9-methyl-3-oxo-decanoyl-ACPNADP+ oxidoreductase | 9-methyl-3-oxo-decanoyl-ACP + proton + Nicotinamide adenine dinucleotide phosphate - reduced <-> 9-methyl-3-hydroxy-decanoyl-ACP + Nicotinamide adenine dinucleotide phosphate | cytosol | 1.1.1.100 | HMPREF3038_RS05270 or HMPREF3038_RS03870 | -
9-methyl-3-hydroxy-decanoyl-ACP hydro-lyase | 9-methyl-3-hydroxy-decanoyl-ACP -> 9-methyl-trans-dec-2-enoyl-ACP + Water | cytosol | 4.2.1.59 | - | -
9-methyl-trans-dec-2-enoyl-ACPNAD+ oxidoreductase (A-specific) | 9-methyl-trans-dec-2-enoyl-ACP + proton + Nicotinamide adenine dinucleotide - reduced -> 9-methyl-decanoyl-ACP + Nicotinamide adenine dinucleotide | cytosol | 1.3.1.9 | HMPREF3038_RS08285 | -
9-methyl-decanoyl-ACPmalonyl-[acyl-carrier-protein] C-acyltransferase (decarboxylating) | 9-methyl-decanoyl-ACP + proton + Malonyl-[acyl-carrier protein] -> 11-methyl-3-oxo-dodecanoyl-ACP + acyl carrier protein + Carbon dioxide | cytosol | 2.3.1.41 | HMPREF3038_RS01230 and (HMPREF3038_RS03995 or HMPREF3038_RS03860) | -
11-methyl-3-oxo-dodecanoyl-ACPNADP+ oxidoreductase | 11-methyl-3-oxo-dodecanoyl-ACP + proton + Nicotinamide adenine dinucleotide phosphate - reduced <-> 11-methyl-3-hydroxy-dodecanoyl-ACP + Nicotinamide adenine dinucleotide phosphate | cytosol | 1.1.1.100 | HMPREF3038_RS05270 or HMPREF3038_RS03870 | -
11-methyl-3-hydroxy-dodecanoyl-ACP hydro-lyase | 11-methyl-3-hydroxy-dodecanoyl-ACP -> 11-methyl-trans-dodec-2-enoyl-ACP + Water | cytosol | 4.2.1.59 | - | -
11-methyl-trans-dodec-2-enoyl-ACPNAD+ oxidoreductase (A-specific) | 11-methyl-trans-dodec-2-enoyl-ACP + proton + Nicotinamide adenine dinucleotide - reduced -> 11-methyl-dodecanoyl-ACP + Nicotinamide adenine dinucleotide | cytosol | 1.3.1.9 | HMPREF3038_RS08285 | -
4-methyl-3-oxo-hexanoyl-ACPmalonyl-[acyl-carrier-protein] C-acyltransferase (decarboxylating) | 2-methylbutanoyl-ACP,2-methylbutyryl-ACP + proton + Malonyl-[acyl-carrier protein] -> 4-methyl-3-oxo-hexanoyl-ACP + acyl carrier protein + Carbon dioxide | cytosol | 2.3.1.41 | (HMPREF3038_RS03860 or HMPREF3038_RS03995) and HMPREF3038_RS01230 | -
4-methyl-3-oxo-hexanoyl-ACPNADP+ oxidoreductase | 4-methyl-3-oxo-hexanoyl-ACP + proton + Nicotinamide adenine dinucleotide phosphate - reduced <-> 4-methyl-3-hydroxy-hexanoyl-ACP + Nicotinamide adenine dinucleotide phosphate | cytosol | 1.1.1.100 | HMPREF3038_RS05270 or HMPREF3038_RS03870 | -
4-methyl-3-hydroxy-hexanoyl-ACP hydro-lyase | 4-methyl-3-hydroxy-hexanoyl-ACP -> 4-methyl-trans-hex-2-enoyl-ACP + Water | cytosol | 4.2.1.59 | - | -
4-methyl-trans-hex-2-enoyl-ACPNAD+ oxidoreductase (A-specific) | 4-methyl-trans-hex-2-enoyl-ACP + proton + Nicotinamide adenine dinucleotide - reduced -> 4-methyl-hexanoyl-ACP + Nicotinamide adenine dinucleotide | cytosol | 1.3.1.9 | HMPREF3038_RS08285 | -
4-methyl-hexanoyl-ACPmalonyl-[acyl-carrier-protein] C-acyltransferase (decarboxylating) | 4-methyl-hexanoyl-ACP + proton + Malonyl-[acyl-carrier protein] -> 6-methyl-3-oxo-octanoyl-ACP + acyl carrier protein + Carbon dioxide | cytosol | 2.3.1.41 | (HMPREF3038_RS03995 or HMPREF3038_RS03860) and HMPREF3038_RS01230 | -
6-methyl-3-oxo-octanoyl-ACPNADP+ oxidoreductase | 6-methyl-3-oxo-octanoyl-ACP + proton + Nicotinamide adenine dinucleotide phosphate - reduced <-> 6-methyl-3-hydroxy-octanoyl-ACP + Nicotinamide adenine dinucleotide phosphate | cytosol | 1.1.1.100 | HMPREF3038_RS03870 or HMPREF3038_RS05270 | -
6-methyl-3-hydroxy-octanoyl-ACP hydro-lyase | 6-methyl-3-hydroxy-octanoyl-ACP -> 6-methyl-trans-oct-2-enoyl-ACP + Water | cytosol | 4.2.1.59 | - | -
6-methyl-trans-oct-2-enoyl-ACPNAD+ oxidoreductase (A-specific) | 6-methyl-trans-oct-2-enoyl-ACP + proton + Nicotinamide adenine dinucleotide - reduced -> 6-methyl-octanoyl-ACP + Nicotinamide adenine dinucleotide | cytosol | 1.3.1.9 | HMPREF3038_RS08285 | -
6-methyl-octanoyl-ACPmalonyl-[acyl-carrier-protein] C-acyltransferase (decarboxylating) | 6-methyl-octanoyl-ACP + proton + Malonyl-[acyl-carrier protein] -> 8-methyl-3-oxo-decanoyl-ACP + acyl carrier protein + Carbon dioxide | cytosol | 2.3.1.41 | HMPREF3038_RS01230 and (HMPREF3038_RS03860 or HMPREF3038_RS03995) | -
8-methyl-3-oxo-decanoyl-ACPNADP+ oxidoreductase | 8-methyl-3-oxo-decanoyl-ACP + proton + Nicotinamide adenine dinucleotide phosphate - reduced <-> 8-methyl-3-hydroxy-decanoyl-ACP + Nicotinamide adenine dinucleotide phosphate | cytosol | 1.1.1.100 | HMPREF3038_RS05270 or HMPREF3038_RS03870 | -
8-methyl-3-hydroxy-decanoyl-ACP hydro-lyase | 8-methyl-3-hydroxy-decanoyl-ACP -> 8-methyl-trans-dec-2-enoyl-ACP + Water | cytosol | 4.2.1.59 | - | -
8-methyl-trans-dec-2-enoyl-ACPNAD+ oxidoreductase (A-specific) | 8-methyl-trans-dec-2-enoyl-ACP + proton + Nicotinamide adenine dinucleotide - reduced -> 8-methyl-decanoyl-ACP + Nicotinamide adenine dinucleotide | cytosol | 1.3.1.9 | HMPREF3038_RS08285 | -
8-methyl-decanoyl-ACPmalonyl-[acyl-carrier-protein] C-acyltransferase (decarboxylating) | 8-methyl-decanoyl-ACP + proton + Malonyl-[acyl-carrier protein] -> 10-methyl-3-oxo-dodecanoyl-ACP + acyl carrier protein + Carbon dioxide | cytosol | 2.3.1.41 | (HMPREF3038_RS03860 or HMPREF3038_RS03995) and HMPREF3038_RS01230 | -
10-methyl-3-oxo-dodecanoyl-ACPNADP+ oxidoreductase | 10-methyl-3-oxo-dodecanoyl-ACP + proton + Nicotinamide adenine dinucleotide phosphate - reduced <-> 10-methyl-3-hydroxy-dodecanoyl-ACP + Nicotinamide adenine dinucleotide phosphate | cytosol | 1.1.1.100 | HMPREF3038_RS05270 or HMPREF3038_RS03870 | -
10-methyl-3-hydroxy-dodecanoyl-ACP hydro-lyase | 10-methyl-3-hydroxy-dodecanoyl-ACP -> 10-methyl-trans-dodec-2-enoyl-ACP + Water | cytosol | 4.2.1.59 | - | -
10-methyl-trans-dodec-2-enoyl-ACPNAD+ oxidoreductase (A-specific) | 10-methyl-trans-dodec-2-enoyl-ACP + proton + Nicotinamide adenine dinucleotide - reduced -> 10-methyl-dodecanoyl-ACP + Nicotinamide adenine dinucleotide | cytosol | 1.3.1.9 | HMPREF3038_RS08285 | -
4-methyl-pentanoyl-ACPmalonyl-[acyl-carrier-protein] C-acyltransferase (decarboxylating) | 4-methyl-pentanoyl-ACP + proton + Malonyl-[acyl-carrier protein] -> 6-methyl-3-oxo-heptanoyl-ACP + acyl carrier protein + Carbon dioxide | cytosol | 2.3.1.41 | HMPREF3038_RS01230 and (HMPREF3038_RS03995 or HMPREF3038_RS03860) | -
6-methyl-3-oxo-heptanoyl-ACPNADP+ oxidoreductase | 6-methyl-3-oxo-heptanoyl-ACP + proton + Nicotinamide adenine dinucleotide phosphate - reduced <-> 6-methyl-3-hydroxy-heptanoyl-ACP + Nicotinamide adenine dinucleotide phosphate | cytosol | 1.1.1.100 | HMPREF3038_RS05270 or HMPREF3038_RS03870 | -
3-oxoacyl-[acyl-carrier-protein] synthase (n-C6:0) | Butyryl-ACP (n-C4:0ACP) + proton + Malonyl-[acyl-carrier protein] -> 3-Oxohexanoyl-[acyl-carrier protein] + acyl carrier protein + Carbon dioxide | cytosol | 2.3.1.41 | (HMPREF3038_RS03995 or HMPREF3038_RS03860) and HMPREF3038_RS01230 | -
3-oxoacyl-[acyl-carrier-protein] reductase (n-C6:0) | 3-Oxohexanoyl-[acyl-carrier protein] + proton + Nicotinamide adenine dinucleotide phosphate - reduced <-> (R)-3-Hydroxyhexanoyl-[acyl-carrier protein] + Nicotinamide adenine dinucleotide phosphate | cytosol | 1.1.1.100 | HMPREF3038_RS03870 or HMPREF3038_RS05270 | -
6-methyl-heptanoyl-ACPmalonyl-[acyl-carrier-protein] C-acyltransferase (decarboxylating) | 6-methyl-heptanoyl-ACP + proton + Malonyl-[acyl-carrier protein] -> 8-methyl-3-oxo-nonanoyl-ACP + acyl carrier protein + Carbon dioxide | cytosol | 2.3.1.41 | (HMPREF3038_RS03995 or HMPREF3038_RS03860) and HMPREF3038_RS01230 | -
8-methyl-3-oxo-nonanoyl-ACPNADP+ oxidoreductase | 8-methyl-3-oxo-nonanoyl-ACP + proton + Nicotinamide adenine dinucleotide phosphate - reduced <-> 8-methyl-3-hydroxy-nonanoyl-ACP + Nicotinamide adenine dinucleotide phosphate | cytosol | 1.1.1.100 | HMPREF3038_RS05270 or HMPREF3038_RS03870 | -
3-oxoacyl-[acyl-carrier-protein] synthase (n-C8:0) | proton + Hexanoyl-ACP (n-C6:0ACP) + Malonyl-[acyl-carrier protein] -> 3-Oxooctanoyl-[acyl-carrier protein] + acyl carrier protein + Carbon dioxide | cytosol | 2.3.1.41 | HMPREF3038_RS01230 and (HMPREF3038_RS03860 or HMPREF3038_RS03995) | -
3-oxoacyl-[acyl-carrier-protein] reductase (n-C8:0) | 3-Oxooctanoyl-[acyl-carrier protein] + proton + Nicotinamide adenine dinucleotide phosphate - reduced <-> (R)-3-Hydroxyoctanoyl-[acyl-carrier protein] + Nicotinamide adenine dinucleotide phosphate | cytosol | 1.1.1.100 | HMPREF3038_RS05270 or HMPREF3038_RS03870 | -
8-methyl-nonanoyl-ACPmalonyl-[acyl-carrier-protein] C-acyltransferase (decarboxylating) | 8-methyl-nonanoyl-ACP + proton + Malonyl-[acyl-carrier protein] -> 10-methyl-3-oxo-undecanoyl-ACP + acyl carrier protein + Carbon dioxide | cytosol | 2.3.1.41 | (HMPREF3038_RS03995 or HMPREF3038_RS03860) and HMPREF3038_RS01230 | -
10-methyl-3-oxo-undecanoyl-ACPNADP+ oxidoreductase | 10-methyl-3-oxo-undecanoyl-ACP + proton + Nicotinamide adenine dinucleotide phosphate - reduced <-> 10-methyl-3-hydroxy-undecanoyl-ACP + Nicotinamide adenine dinucleotide phosphate | cytosol | 1.1.1.100 | HMPREF3038_RS05270 or HMPREF3038_RS03870 | -
beta-ketoacyl-ACP synthase | Acetyl-ACP + proton + Malonyl-[acyl-carrier protein] -> acyl carrier protein + Acetoacetyl-ACP + Carbon dioxide | cytosol | 2.3.1.41 | (HMPREF3038_RS03995 or HMPREF3038_RS03860) and HMPREF3038_RS01230 | -
3-oxoacyl-[acyl-carrier-protein] reductase (n-C4:0) | Acetoacetyl-ACP + proton + Nicotinamide adenine dinucleotide phosphate - reduced <-> (3R)-3-Hydroxyacyl-[acyl-carrier protein] + Nicotinamide adenine dinucleotide phosphate | cytosol | 1.1.1.100 | HMPREF3038_RS05270 or HMPREF3038_RS03870 | -
10-methyl-trans-undec-2-enoyl-ACPNAD+ oxidoreductase (A-specific) | 10-methyl-trans-undec-2-enoyl-ACP + proton + Nicotinamide adenine dinucleotide - reduced -> 10-methyl-undecanoyl-ACP + Nicotinamide adenine dinucleotide | cytosol | 1.3.1.9 | HMPREF3038_RS08285 | -
enoyl-[acyl-carrier-protein] reductase (NADH) (n-C12:0) | proton + Nicotinamide adenine dinucleotide - reduced + trans-Dodec-2-enoyl-[acyl-carrier protein] -> Dodecanoyl-ACP (n-C12:0ACP) + Nicotinamide adenine dinucleotide | cytosol | 1.3.1.9 | HMPREF3038_RS08285 | -
12-methyl-trans-tridec-2-enoyl-ACPNAD+ oxidoreductase (A-specific) | 12-methyl-trans-tridec-2-enoyl-ACP + proton + Nicotinamide adenine dinucleotide - reduced -> 12-methyl-tridecanoyl-ACP + Nicotinamide adenine dinucleotide | cytosol | 1.3.1.9 | HMPREF3038_RS08285 | -
enoyl-[acyl-carrier-protein] reductase (NADH) (n-C14:0) | proton + Nicotinamide adenine dinucleotide - reduced + trans-Tetradec-2-enoyl-[acyl-carrier protein] -> Myristoyl-ACP (n-C14:0ACP) + Nicotinamide adenine dinucleotide | cytosol | 1.3.1.9 | HMPREF3038_RS08285 | -
14-methyl-trans-pentadec-2-enoyl-ACPNAD+ oxidoreductase (A-specific) | 14-methyl-trans-pentadec-2-enoyl-ACP + proton + Nicotinamide adenine dinucleotide - reduced -> 14-methyl-pentadecanoyl-ACP + Nicotinamide adenine dinucleotide | cytosol | 1.3.1.9 | HMPREF3038_RS08285 | -
enoyl-[acyl-carrier-protein] reductase (NADH) (n-C16:0) | proton + Nicotinamide adenine dinucleotide - reduced + trans-Hexadec-2-enoyl-[acyl-carrier protein] -> Nicotinamide adenine dinucleotide + Palmitoyl-ACP (n-C16:0ACP) | cytosol | 1.3.1.9 | HMPREF3038_RS08285 | -
enoyl-[acyl-carrier-protein] reductase (NADH) (n-C18:0) | proton + Nicotinamide adenine dinucleotide - reduced + trans-octadec-2-enoyl-[acyl-carrier protein] -> Nicotinamide adenine dinucleotide + Octadecanoyl-ACP (n-C18:0ACP) | cytosol | 1.3.1.9 | HMPREF3038_RS08285 | -
enoyl-[acyl-carrier-protein] reductase (NADH) (n-C4:0) | But-2-enoyl-[acyl-carrier protein] + proton + Nicotinamide adenine dinucleotide - reduced -> Butyryl-ACP (n-C4:0ACP) + Nicotinamide adenine dinucleotide | cytosol | 1.3.1.9 | HMPREF3038_RS08285 | -
4-methyl-trans-pent-2-enoyl-ACPNAD+ oxidoreductase (A-specific) | 4-methyl-trans-pent-2-enoyl-ACP + proton + Nicotinamide adenine dinucleotide - reduced -> 4-methyl-pentanoyl-ACP + Nicotinamide adenine dinucleotide | cytosol | 1.3.1.9 | HMPREF3038_RS08285 | -
enoyl-[acyl-carrier-protein] reductase (NADH) (n-C6:0) | proton + Nicotinamide adenine dinucleotide - reduced + trans-Hex-2-enoyl-[acyl-carrier protein] -> Hexanoyl-ACP (n-C6:0ACP) + Nicotinamide adenine dinucleotide | cytosol | 1.3.1.9 | HMPREF3038_RS08285 | -
6-methyl-trans-hept-2-enoyl-ACPNAD+ oxidoreductase (A-specific) | 6-methyl-trans-hept-2-enoyl-ACP + proton + Nicotinamide adenine dinucleotide - reduced -> 6-methyl-heptanoyl-ACP + Nicotinamide adenine dinucleotide | cytosol | 1.3.1.9 | HMPREF3038_RS08285 | -
enoyl-[acyl-carrier-protein] reductase (NADH) (n-C8:0) | proton + Nicotinamide adenine dinucleotide - reduced + trans-Oct-2-enoyl-[acyl-carrier protein] -> Nicotinamide adenine dinucleotide + Octanoyl-ACP (n-C8:0ACP) | cytosol | 1.3.1.9 | HMPREF3038_RS08285 | -
8-methyl-trans-non-2-enoyl-ACPNAD+ oxidoreductase (A-specific) | 8-methyl-trans-non-2-enoyl-ACP + proton + Nicotinamide adenine dinucleotide - reduced -> 8-methyl-nonanoyl-ACP + Nicotinamide adenine dinucleotide | cytosol | 1.3.1.9 | HMPREF3038_RS08285 | -
Fatty-Acid- Coenzyme A Ligase (Tetradecanoate) | ATP + Coenzyme A + tetradecanoate (n-C14:0) -> AMP + Diphosphate + Tetradecanoyl-CoA (n-C14:0CoA) | cytosol | 6.2.1.3 | HMPREF3038_RS04770 or HMPREF3038_RS00675 | -
C160 Fatty Acid Activation | ATP + Coenzyme A + Hexadecanoate (n-C16:0) -> AMP + Palmitoyl-CoA (n-C16:0CoA) + Diphosphate | cytosol | 6.2.1.3 | HMPREF3038_RS00675 or HMPREF3038_RS04770 | -
Fatty-Acid- Coenzyme A Ligase (Hexadecenoate) | ATP + Coenzyme A + Hexadecenoate (n-C16:1) <-> AMP + Hexadecenoyl-CoA (n-C16:1CoA) + Diphosphate | cytosol | - | HMPREF3038_RS00675 or HMPREF3038_RS04770 | -
C180 Fatty Acid Activation | ATP + Coenzyme A + octadecanoate (n-C18:0) -> AMP + Diphosphate + Stearoyl-CoA (n-C18:0CoA) | cytosol | 6.2.1.3 | HMPREF3038_RS00675 or HMPREF3038_RS04770 | -
C181 Fatty Acid Activation | ATP + Coenzyme A + octadecenoate (n-C18:1) -> AMP + Octadecenoyl-CoA (n-C18:1CoA) + Diphosphate | cytosol | 6.2.1.3 | HMPREF3038_RS04770 or HMPREF3038_RS00675 | -
fatty-acid--CoA ligase (ANTEISO15) | ATP + Coenzyme A + Fatty acid (Anteiso-C15:0) <-> fa4coa,Anteiso-C15:0 CoA Anteisopentadecanoyl-CoA + AMP + Diphosphate | cytosol | 6.2.1.3 | HMPREF3038_RS04770 or HMPREF3038_RS00675 | -
fatty-acid--CoA ligase (ANTEISO17) | ATP + Coenzyme A + Fatty acid (Anteiso-C17:0) <-> fa12coa,Anteiso-C17:0 CoA Anteisoheptadecanoyl-CoA + AMP + Diphosphate | cytosol | 6.2.1.3 | HMPREF3038_RS00675 or HMPREF3038_RS04770 | -
fatty-acid--CoA ligase (ISO14) | ATP + Coenzyme A + Fatty acid (Iso-C14:0) <-> AMP + fa1coa,Iso-C14:0 CoA Isotetradecanoyl-CoA + Diphosphate | cytosol | 6.2.1.3 | HMPREF3038_RS00675 or HMPREF3038_RS04770 | -
fatty-acid--CoA ligase (ISO15) | ATP + Coenzyme A + Fatty acid (Iso-C15:0) <-> AMP + fa3coa,Iso-C15:0 CoA Isopentadecanoyl-CoA + Diphosphate | cytosol | 6.2.1.3 | HMPREF3038_RS00675 or HMPREF3038_RS04770 | -
fatty-acid--CoA ligase (ISO16) | ATP + Coenzyme A + Fatty acid (iso-C16:0) <-> AMP + fa6coa,Iso-C16:0 CoA Isohexadecanoyl-CoA + Diphosphate | cytosol | 6.2.1.3 | HMPREF3038_RS00675 or HMPREF3038_RS04770 | -
fatty-acid--CoA ligase (ISO17) | ATP + Coenzyme A + Fatty acid (Iso-C17:0) <-> AMP + fa11coa, Iso-C17:0 CoA Isoheptadecanoyl-CoA + Diphosphate | cytosol | 6.2.1.3 | HMPREF3038_RS00675 or HMPREF3038_RS04770 | -

Genes: HMPREF3038_RS05270, HMPREF3038_RS03870, HMPREF3038_RS03860, HMPREF3038_RS03995, HMPREF3038_RS01230, HMPREF3038_RS08285, HMPREF3038_RS04770, HMPREF3038_RS00675